Inositol phosphate metabolism in Lacticaseibacillus rhamnosus MTCC 5462
Subsystem of Lactobacillus rhamnosus MTCC 5462 (Tjmoutinho/Lactobacillus), a genome-scale metabolic model of Lacticaseibacillus rhamnosus MTCC 5462. It holds 6 reactions and 9 genes.
The model file names no subsystems; reactions are grouped by the subsystem or pathway that their identifiers have in BiGG, VMH, KEGG or MetaCyc, so a group may be only a fragment of its pathway.

reaction | equation | compartment | EC | gene rule | PMID
1D-myo-Inositol 1-phosphate phosphohydrolase | H2O + Inositol 1-phosphate => Phosphate + L-Inositol | cytosol | 3.1.3.25 | 947828_._9_._peg_._3594 or 947828_._9_._peg_._3595 | -
ATP:1D-myo-inositol-1,3,4,6-tetrakisphosphate 5-phosphotransferase | ATP + Inositol 1,3,4,6-tetrakisphosphate <=> ADP + Inositol 1,3,4,5,6-pentakisphosphate | cytosol | 2.7.1.140 | 947828_._9_._peg_._1708 or 947828_._9_._peg_._2659 or 947828_._9_._peg_._2660 | -
1D-myo-Inositol 4-phosphate phosphohydrolase | H2O + Inositol 4-phosphate => Phosphate + L-Inositol | cytosol | 3.1.3.25 | 947828_._9_._peg_._3594 or 947828_._9_._peg_._3595 | -
2,4,6/3,5-Pentahydroxycyclohexanone hydro-lyase | 2-Inosose => H2O + DKDI | cytosol | 4.2.1.44 | 947828_._9_._peg_._110 or 947828_._9_._peg_._93 | -
3D-(3,5/4)-Trihydroxycyclohexane-1,2-dione acylhydrolase (decyclizing) | H2O + DKDI => H+ + 5-Deoxy glucuronic acid | cytosol | 3.7.1.-, 3.7.1.22 | 947828_._9_._peg_._90 | -
5-Deoxy-glucuranate isomerase | 5-Deoxy glucuronic acid <=> DKH | cytosol | 5.3.1.- | 947828_._9_._peg_._88 | -